One subsystem of 138 (SBRG/bigg_models), a genome-scale metabolic model of an organism or community that the file does not name: 16 reactions and 17 genes.

reaction | equation | compartment | EC | gene rule | PMID
3 Nitrotyramine oxygen oxidoreductase deaminating  flavin containing   periplasm | O2 + 3 Nitrotyramine + H2O -> Ammonium + Hydrogen peroxide + 4 Hydroxy 3 Nitro Phenylacetaldehyde | periplasm | - | ECO103_1523 | -
OPET decarboxylase | 5-Carboxy-2-oxohept-3-enedioate -> CO2 + 2-Hydroxyhepta-2-4-dienedioate | cytosol | - | ECO103_5136 | -
Phenylacetyl CoA thioesterase | 3 4 Dihydroxyphenylacetyl CoA + H2O -> CoA + 3 4 Dihydroxyphenylacetaldehyde | cytosol | - | ECO103_1533 | -
Aldehyde dehydrogenase  3 4 dihydroxyphenylacetaldehyde  NAD | NAD+ + 3 4 Dihydroxyphenylacetaldehyde + H2O -> 2 H+ + 3-4-Dihydroxyphenylacetate + NADH | cytosol | 1.2.1.29, 1.2.1.3, 1.2.1.5 | ECO103_1522 | -
Aldehyde dehydrogenase  4 hydroxyphenylacetaldehyde  NAD | NAD+ + 4 Hydroxyphenylacetaldehyde + H2O -> 2 H+ + 4-Hydroxyphenylacetate + NADH | cytosol | 1.2.1.53 | ECO103_1522 | -
HPA permease | 3 Hydroxyphenylacetic acid [periplasm] + H+ [periplasm] -> H+ [cytosol] + 3 Hydroxyphenylacetic acid [cytosol] | several | - | ECO103_5130 | -
HPA monooxygenase | O2 + H+ + 3 Hydroxyphenylacetic acid + NADH -> NAD+ + 3-4-Dihydroxyphenylacetate + H2O | cytosol | 1.14.13.3, 1.14.14.9 | ECO103_5127 and ECO103_5128 | -
Phenylacetyl CoA thioesterase | 3 5 Dihydroxyphenylacetyl CoA + H2O -> 3 5 Dihydroxyphenylacetic acid + CoA | cytosol | - | ECO103_1533 | -
Phenylacetyl CoA thioesterase | H2O + Phenylacetyl-CoA -> Phenylacetic acid + CoA | cytosol | 3.1.2, 3.1.2.-, 3.1.2.20 | ECO103_1533 | -
Aldehyde dehydrogenase  4 hydroxy 3 nitrophenylacetaldehyde  NAD | NAD+ + H2O + 4 Hydroxy 3 Nitro Phenylacetaldehyde -> 2 H+ + 4 Hydroxy 3 Nitro Phenylacetic acid + NADH | cytosol | - | ECO103_1522 | -
4 hydroxy 3 nitrophenylacetate amidase | H2O + 4 Hydroxy 3 Nitro Phenylacetic acid -> 4-Hydroxyphenylacetate + Ammonium | cytosol | - | ECO103_5123 | -
Phenylacetyl CoA thioesterase | 4 Hydroxyphenylacetyl CoA + H2O -> 4-Hydroxyphenylacetate + CoA | cytosol | 3.1.2, 3.1.2.20 | ECO103_1533 | -
Phenylacetyl CoA thioesterase | 2 Hydroxyphenylacetyl CoA + H2O -> 2 hydroxyphenylacetate + CoA | cytosol | - | ECO103_1533 | -
Phenylacetyl CoA thioesterase | H2O + 3 Hydroxyphenylacetyl CoA -> 3 Hydroxyphenylacetic acid + CoA | cytosol | 3.1.2, 3.1.2.20, 3.1.2.23 | ECO103_1533 | -
Phenylacetyl CoA oxygenase/reductase | H2 + O2 + Phenylacetyl-CoA -> 2 3 Dihydroxy 2 3 dihydrophenylacetyl CoA | cytosol | - | (ECO103_1525 and ECO103_1526 and ECO103_1527 and ECO103_1528 and ECO103_1529) or (ECO103_1525 and ECO103_1526 and ECO103_1527 and ECO103_1528) | -
Phenylacetic acid transport via outer membrane porin | Phenylacetic acid [extracellular] <-> Phenylacetic acid [periplasm] | several | - | ECO103_0256 or ECO103_0974 or ECO103_1512 or ECO103_2691 | -

Genes: ECO103_1523, ECO103_5136, ECO103_1533, ECO103_1522, ECO103_5130, ECO103_5123, ECO103_1525, ECO103_1526, ECO103_1527, ECO103_1528, ECO103_1529, ECO103_0256, ECO103_0974, ECO103_1512, ECO103_2691, ECO103_5127, ECO103_5128

Subsystem: Aromatic Acid Breakdown